Organism: Saccharomyces cerevisiae
Category: Metabolic

Description
The biosynthesis of cardiolipin (CL) begins in the endoplasmic reticulum. Glycerone phosphate interacts with an NADPH resulting in the release of NADP and glycerol 3-phosphate. Glycerol 3-phosphate reacts with glycerol-3-phosphate O-acyltransferase resulting in the release of 1-acyl-sn-glycerol 3-phosphate (lysophosphatidic acid or LysoPA). The resulting compound reacts with an acyl-CoA via lysophosphatidate acyltransferase, resulting in the release of a phosphatidic acid (PA or 1,2-diacyl-sn-glycerol 3-phosphate). Phosphatidic acid is transported to the mitochondrial outer membrane. Once in, it gets transported into the mitochondrial inner membrane. The phosphatidic acid reacts with cytidine triphosphate through a phosphatidate cytidyltransferase resulting in the release of a CDP-diacylglycerol (CDP-DG). The resulting compound reacts with a glycerol 3-phosphate through a CDP-diacylglycerol-glycerol-3-phosphate 3-phosphatidyltransferase resulting in the release of cytidine monophosphate and phosphatidylglycerophosphate (PGP). PGP reacts with phosphatidylglycerophosphatase GEP4 resulting in the release of phosphatidylglycerol (PG). PG reacts with a CDP-DG through a cardiolipin synthase resulting in the release of CL and cytidine monophosphate. Cardiolipin remodelling begins with the removal of an acyl chain to form 1-monolysocardiolipin (1-MLCL) via the lipase Cld1p. This is followed by the enzyme Taz1p transferring an acyl chain from a phospholipid (e.g. phosphatidylcholine) to reform cardiolipin.

Reactions and transport
1. Hydrogen Ion + Glycerone phosphate + NADPH => NADP + Glycerol 3-phosphate
2. (2E)-Hexadecenoyl-CoA + Glycerol 3-phosphate => Coenzyme A + 1-palmitoylglycerol 3-phosphate; enzyme: Glycerol-3-phosphate O-acyltransferase (GPT2, SCT1)
3. Palmityl-CoA + 1-palmitoylglycerol 3-phosphate => Coenzyme A + PA(12:0/20:0); enzyme: oleoyl-CoA: lysophosphatidate acyltransferase (LOA1, ALE1, TGL4, SLC1, TGL5)
4. Transport: PA(12:0/20:0) [Mitochondrial Outer Membrane] => PA(12:0/20:0) [Inner Membrane]; transporter: Ups1/Mdm35p heterodimer (UPS1, MDM35)
5. Transport: PA(12:0/20:0) [Endoplasmic Reticulum] => PA(12:0/20:0) [Mitochondrial Outer Membrane]; transporter: ERMES COMPLEX (MMM1, MDM12, MDM10, MDM34)
6. PA(12:0/20:0) + Cytidine triphosphate + Hydrogen Ion => CDP-DG(12:0/20:0) + Pyrophosphate; enzyme: Phosphatidate cytidylyltransferase (CDS1, TAM41); EC 2.7.7.41
7. CDP-DG(12:0/20:0) + Glycerol 3-phosphate => Cytidine monophosphate + Hydrogen Ion + PGP(12:0/20:0); enzyme: CDP-diacylglycerol--glycerol-3-phosphate 3-phosphatidyltransferase (PGS1); EC 2.7.8.5
8. Water + PGP(12:0/20:0) => Phosphate + PG(12:0/20:0); enzyme: Phosphatidylglycerophosphatase GEP4, mitochondrial (GEP4); EC 3.1.3.27
9. CDP-DG(20:0/20:1(11Z)) + PG(12:0/20:0) => Cytidine monophosphate + Hydrogen Ion + CL(12:0/20:0/20:0/20:1(11Z)); enzyme: Cardiolipin synthase (CMP-forming) (CRD1); EC 2.7.8.41
10. CL(12:0/20:0/20:0/20:1(11Z)) => CL(12:0/20:0/20:0/20:1(11Z)) (the change is not specified)
11. CL(12:0/20:0/20:0/20:1(11Z)) => 1-MLCL(0:0/12:0/20:0/20:0); enzyme: lipase Cldp1 (CENPK1137D_3078)
12. 1-MLCL(0:0/12:0/20:0/20:0) => 2-MLCL(12:0/20:0/20:0/0:0)
13. 2-MLCL(12:0/20:0/20:0/0:0) => 2-MLCL(12:0/20:0/20:0/0:0) (the change is not specified)
14. 2-MLCL(12:0/20:0/20:0/0:0) => CL(12:0/20:0/20:0/20:1(11Z)); enzyme: transacylase Taz1p (CENPK1137D_1833)

Proteins
Glycerol-3-phosphate O-acyltransferase 2 (GPT2, P36148); Glycerol-3-phosphate O-acyltransferase 1 (SCT1, P32784); acyl-CoA:lyso-phospholipid acyltransferase (ALE1, Q08548); Probable 1-acyl-sn-glycerol-3-phosphate acyltransferase (SLC1, P33333); Lipase 4 (TGL4, P36165); Lysophosphatidic acid:oleoyl-CoA acyltransferase 1 (LOA1, Q06508); Lipase 5 (TGL5, Q12043); CDP-diacylglycerol--glycerol-3-phosphate 3-phosphatidyltransferase (PGS1, P25578); Phosphatidate cytidylyltransferase, mitochondrial (TAM41, P53230); Phosphatidylglycerophosphatase GEP4, mitochondrial (GEP4, P38812); Protein UPS1, mitochondrial (UPS1, Q05776); Mitochondrial distribution and morphology protein 34 (MDM34, P53083); Phosphatidate cytidylyltransferase (CDS1, P38221); Mitochondrial distribution and morphology protein 35 (MDM35, O60200); Maintenance of mitochondrial morphology protein 1 (MMM1, P41800); Mitochondrial distribution and morphology protein 10 (MDM10, P18409); Mitochondrial distribution and morphology protein 12 (MDM12, Q92328); Cardiolipin synthase (CMP-forming) (CRD1, Q07560); lipase Cldp1 (CENPK1137D_3078, N1P9W4); transacylase Taz1p (CENPK1137D_1833, N1NWI7)

Metabolites
(2E)-Hexadecenoyl-CoA; 1-MLCL(0:0/12:0/20:0/20:0); 1-palmitoylglycerol 3-phosphate; 2-MLCL(12:0/20:0/20:0/0:0); CDP-DG(12:0/20:0); CDP-DG(20:0/20:1(11Z)); CL(12:0/20:0/20:0/20:1(11Z)); Coenzyme A; Cytidine monophosphate; Cytidine triphosphate; Glycerol 3-phosphate; Glycerone phosphate; Hydrogen Ion; NADP; NADPH; PA(12:0/20:0); PG(12:0/20:0); PGP(12:0/20:0); Palmityl-CoA; Phosphate; Pyrophosphate; Water

Pathway: Cardiolipin Biosynthesis CL(12:0/20:0/20:0/20:1(11Z)) (SMP0007179, PW008037)